Model Exported from COBRA Toolbox (hongzhonglu/yeast_GEM_multi_omics_analysis): Glycerophospholipid metabolism (part 3 of 3)
Organism: Saccharomyces cerevisiae S288C
321 reactions and 24 genes.

- monolysocardiolipin (1-18:0, 2-16:1, 4-16:1) + phosphatidylcholine (1-16:0, 2-18:1) <-> cardiolipin (1-18:0, 2-16:1, 3-18:1, 4-16:1) + 1-acylglycerophosphocholine (16:0) in the cytoplasm. MLCL (1-18:0, 2-16:1, 4-16:1):PC (1-16:0, 2-18:1) acyltransferase, mitochondrial membrane, encoded by TAZ1 [YPR140W].
- monolysocardiolipin (1-18:0, 2-16:1, 4-16:1) + phosphatidylcholine (1-16:1, 2-18:1) <-> cardiolipin (1-18:0, 2-16:1, 3-18:1, 4-16:1) + 1-acylglycerophosphocholine (16:1) in the cytoplasm. MLCL (1-18:0, 2-16:1, 4-16:1):PC (1-16:1, 2-18:1) acyltransferase, mitochondrial membrane, encoded by TAZ1 [YPR140W].
- monolysocardiolipin (1-18:0, 2-16:1, 4-16:1) + phosphatidylcholine (1-18:1, 2-18:1) <-> cardiolipin (1-18:0, 2-16:1, 3-18:1, 4-16:1) + 1-acylglycerophosphocholine (18:1) in the cytoplasm. MLCL (1-18:0, 2-16:1, 4-16:1):PC (1-18:1, 2-18:1) acyltransferase, mitochondrial membrane, encoded by TAZ1 [YPR140W].
- monolysocardiolipin (1-18:0, 2-16:1, 4-18:1) + phosphatidylcholine (1-18:1, 2-16:1) <-> cardiolipin (1-18:0, 2-16:1, 3-16:1, 4-18:1) + 1-acylglycerophosphocholine (18:1) in the cytoplasm. MLCL (1-18:0, 2-16:1, 4-18:1):PC (1-18:1, 2-16:1) acyltransferase, mitochondrial membrane, encoded by TAZ1 [YPR140W].
- monolysocardiolipin (1-18:0, 2-16:1, 4-18:1) + phosphatidylcholine (1-16:0, 2-16:1) <-> cardiolipin (1-18:0, 2-16:1, 3-16:1, 4-18:1) + 1-acylglycerophosphocholine (16:0) in the cytoplasm. MLCL (1-18:0, 2-16:1, 4-18:1):PC (1-16:0, 2-16:1) acyltransferase, mitochondrial membrane, encoded by TAZ1 [YPR140W].
- monolysocardiolipin (1-18:0, 2-16:1, 4-18:1) + phosphatidylcholine (1-16:1, 2-16:1) <-> cardiolipin (1-18:0, 2-16:1, 3-16:1, 4-18:1) + 1-acylglycerophosphocholine (16:1) in the cytoplasm. MLCL (1-18:0, 2-16:1, 4-18:1):PC (1-16:1, 2-16:1) acyltransferase, mitochondrial membrane, encoded by TAZ1 [YPR140W].
- monolysocardiolipin (1-18:0, 2-16:1, 4-18:1) + phosphatidylcholine (1-18:0, 2-16:1) <-> cardiolipin (1-18:0, 2-16:1, 3-16:1, 4-18:1) + 1-acylglycerophosphocholine (18:0) in the cytoplasm. MLCL (1-18:0, 2-16:1, 4-18:1):PC (1-18:0, 2-16:1) acyltransferase, mitochondrial membrane, encoded by TAZ1 [YPR140W].
- monolysocardiolipin (1-18:0, 2-16:1, 4-18:1) + phosphatidylcholine (1-18:0, 2-18:1) <-> 1-acylglycerophosphocholine (18:0) + cardiolipin (1-18:0, 2-16:1, 3-18:1, 4-18:1) in the cytoplasm. MLCL (1-18:0, 2-16:1, 4-18:1):PC (1-18:0, 2-18:1) acyltransferase, mitochondrial membrane, encoded by TAZ1 [YPR140W].
- monolysocardiolipin (1-18:1, 2-16:1, 4-18:1) + phosphatidylcholine (1-18:0, 2-18:1) <-> 1-acylglycerophosphocholine (18:0) + cardiolipin (1-18:1, 2-16:1, 3-18:1, 4-18:1) in the cytoplasm. MLCL (1-18:1, 2-16:1, 4-18:1):PC (1-18:0, 2-18:1) acyltransferase, mitochondrial membrane, encoded by TAZ1 [YPR140W].
- monolysocardiolipin (1-16:0, 2-18:1, 4-16:1) + phosphatidylcholine (1-18:0, 2-16:1) <-> cardiolipin (1-16:0, 2-18:1, 3-16:1, 4-16:1) + 1-acylglycerophosphocholine (18:0) in the cytoplasm. MLCL (1-16:0, 2-18:1, 4-16:1):PC (1-18:0, 2-16:1) acyltransferase, mitochondrial membrane, encoded by TAZ1 [YPR140W].
- monolysocardiolipin (1-16:0, 2-18:1, 4-16:1) + phosphatidylcholine (1-16:0, 2-16:1) <-> cardiolipin (1-16:0, 2-18:1, 3-16:1, 4-16:1) + 1-acylglycerophosphocholine (16:0) in the cytoplasm. MLCL (1-16:0, 2-18:1, 4-16:1):PC (1-16:0, 2-16:1) acyltransferase, mitochondrial membrane, encoded by TAZ1 [YPR140W].
- monolysocardiolipin (1-16:0, 2-18:1, 4-16:1) + phosphatidylcholine (1-16:1, 2-16:1) <-> cardiolipin (1-16:0, 2-18:1, 3-16:1, 4-16:1) + 1-acylglycerophosphocholine (16:1) in the cytoplasm. MLCL (1-16:0, 2-18:1, 4-16:1):PC (1-16:1, 2-16:1) acyltransferase, mitochondrial membrane, encoded by TAZ1 [YPR140W].
- monolysocardiolipin (1-16:0, 2-18:1, 4-16:1) + phosphatidylcholine (1-18:1, 2-16:1) <-> cardiolipin (1-16:0, 2-18:1, 3-16:1, 4-16:1) + 1-acylglycerophosphocholine (18:1) in the cytoplasm. MLCL (1-16:0, 2-18:1, 4-16:1):PC (1-18:1, 2-16:1) acyltransferase, mitochondrial membrane, encoded by TAZ1 [YPR140W].
- monolysocardiolipin (1-18:0, 2-16:1, 4-18:1) + phosphatidylcholine (1-18:1, 2-18:1) <-> 1-acylglycerophosphocholine (18:1) + cardiolipin (1-18:0, 2-16:1, 3-18:1, 4-18:1) in the cytoplasm. MLCL (1-18:0, 2-16:1, 4-18:1):PC (1-18:1, 2-18:1) acyltransferase, mitochondrial membrane, encoded by TAZ1 [YPR140W].
- monolysocardiolipin (1-18:1, 2-16:1, 4-18:1) + phosphatidylcholine (1-18:1, 2-18:1) <-> 1-acylglycerophosphocholine (18:1) + cardiolipin (1-18:1, 2-16:1, 3-18:1, 4-18:1) in the cytoplasm. MLCL (1-18:1, 2-16:1, 4-18:1):PC (1-18:1, 2-18:1) acyltransferase, mitochondrial membrane, encoded by TAZ1 [YPR140W].
- monolysocardiolipin (1-16:0, 2-18:1, 4-16:1) + phosphatidylcholine (1-18:1, 2-18:1) <-> cardiolipin (1-16:0, 2-18:1, 3-18:1, 4-16:1) + 1-acylglycerophosphocholine (18:1) in the cytoplasm. MLCL (1-16:0, 2-18:1, 4-16:1):PC (1-18:1, 2-18:1) acyltransferase, mitochondrial membrane, encoded by TAZ1 [YPR140W].
- monolysocardiolipin (1-16:0, 2-18:1, 4-16:1) + phosphatidylcholine (1-16:0, 2-18:1) <-> cardiolipin (1-16:0, 2-18:1, 3-18:1, 4-16:1) + 1-acylglycerophosphocholine (16:0) in the cytoplasm. MLCL (1-16:0, 2-18:1, 4-16:1):PC (1-16:0, 2-18:1) acyltransferase, mitochondrial membrane, encoded by TAZ1 [YPR140W].
- monolysocardiolipin (1-16:0, 2-18:1, 4-16:1) + phosphatidylcholine (1-16:1, 2-18:1) <-> cardiolipin (1-16:0, 2-18:1, 3-18:1, 4-16:1) + 1-acylglycerophosphocholine (16:1) in the cytoplasm. MLCL (1-16:0, 2-18:1, 4-16:1):PC (1-16:1, 2-18:1) acyltransferase, mitochondrial membrane, encoded by TAZ1 [YPR140W].
- monolysocardiolipin (1-16:0, 2-18:1, 4-16:1) + phosphatidylcholine (1-18:0, 2-18:1) <-> cardiolipin (1-16:0, 2-18:1, 3-18:1, 4-16:1) + 1-acylglycerophosphocholine (18:0) in the cytoplasm. MLCL (1-16:0, 2-18:1, 4-16:1):PC (1-18:0, 2-18:1) acyltransferase, mitochondrial membrane, encoded by TAZ1 [YPR140W].
- monolysocardiolipin (1-16:0, 2-18:1, 4-18:1) + phosphatidylcholine (1-18:0, 2-16:1) <-> cardiolipin (1-16:0, 2-18:1, 3-16:1, 4-18:1) + 1-acylglycerophosphocholine (18:0) in the cytoplasm. MLCL (1-16:0, 2-18:1, 4-18:1):PC (1-18:0, 2-16:1) acyltransferase, mitochondrial membrane, encoded by TAZ1 [YPR140W].
- monolysocardiolipin (1-16:0, 2-18:1, 4-18:1) + phosphatidylcholine (1-16:0, 2-16:1) <-> cardiolipin (1-16:0, 2-18:1, 3-16:1, 4-18:1) + 1-acylglycerophosphocholine (16:0) in the cytoplasm. MLCL (1-16:0, 2-18:1, 4-18:1):PC (1-16:0, 2-16:1) acyltransferase, mitochondrial membrane, encoded by TAZ1 [YPR140W].
- monolysocardiolipin (1-16:0, 2-18:1, 4-18:1) + phosphatidylcholine (1-16:1, 2-16:1) <-> cardiolipin (1-16:0, 2-18:1, 3-16:1, 4-18:1) + 1-acylglycerophosphocholine (16:1) in the cytoplasm. MLCL (1-16:0, 2-18:1, 4-18:1):PC (1-16:1, 2-16:1) acyltransferase, mitochondrial membrane, encoded by TAZ1 [YPR140W].
- monolysocardiolipin (1-16:0, 2-18:1, 4-18:1) + phosphatidylcholine (1-18:1, 2-16:1) <-> cardiolipin (1-16:0, 2-18:1, 3-16:1, 4-18:1) + 1-acylglycerophosphocholine (18:1) in the cytoplasm. MLCL (1-16:0, 2-18:1, 4-18:1):PC (1-18:1, 2-16:1) acyltransferase, mitochondrial membrane, encoded by TAZ1 [YPR140W].
- monolysocardiolipin (1-16:0, 2-18:1, 4-18:1) + phosphatidylcholine (1-18:1, 2-18:1) <-> 1-acylglycerophosphocholine (18:1) + cardiolipin (1-16:0, 2-18:1, 3-18:1, 4-18:1) in the cytoplasm. MLCL (1-16:0, 2-18:1, 4-18:1):PC (1-18:1, 2-18:1) acyltransferase, mitochondrial membrane, encoded by TAZ1 [YPR140W].
- monolysocardiolipin (1-16:1, 2-18:1, 4-18:1) + phosphatidylcholine (1-18:1, 2-18:1) <-> 1-acylglycerophosphocholine (18:1) + cardiolipin (1-16:1, 2-18:1, 3-18:1, 4-18:1) in the cytoplasm. MLCL (1-16:1, 2-18:1, 4-18:1):PC (1-18:1, 2-18:1) acyltransferase, mitochondrial membrane, encoded by TAZ1 [YPR140W].
- 1-acylglycerophosphocholine (18:1) + palmitoleoyl-CoA(4-) -> phosphatidylcholine (1-18:1, 2-16:1) + coenzyme A in the cytoplasm. lysoPC acyltransferase (1-18:1, 2-16:1), mitochondrial membrane, no gene assigned.
- 1-acylglycerophosphocholine (18:1) + oleoyl-CoA -> phosphatidylcholine (1-18:1, 2-18:1) + coenzyme A in the cytoplasm. lysoPC acyltransferase (1-18:1, 2-18:1), mitochondrial membrane, no gene assigned.
- monolysocardiolipin (1-16:1, 2-18:1, 4-18:1) + phosphatidylcholine (1-16:0, 2-18:1) <-> 1-acylglycerophosphocholine (16:0) + cardiolipin (1-16:1, 2-18:1, 3-18:1, 4-18:1) in the cytoplasm. MLCL (1-16:1, 2-18:1, 4-18:1):PC (1-16:0, 2-18:1) acyltransferase, mitochondrial membrane, encoded by TAZ1 [YPR140W].
- monolysocardiolipin (2-18:1, 3-16:0, 4-16:1) + phosphatidylcholine (1-16:0, 2-18:1) <-> 1-acylglycerophosphocholine (16:0) + cardiolipin (1-18:1, 2-18:1, 3-16:0, 4-16:1) in the cytoplasm. MLCL (2-18:1, 3-16:0, 4-16:1):PC (1-16:0, 2-18:1) acyltransferase, mitochondrial membrane, encoded by TAZ1 [YPR140W].
- monolysocardiolipin (2-18:1, 3-16:1, 4-16:1) + phosphatidylcholine (1-16:0, 2-18:1) <-> 1-acylglycerophosphocholine (16:0) + cardiolipin (1-18:1, 2-18:1, 3-16:1, 4-16:1) in the cytoplasm. MLCL (2-18:1, 3-16:1, 4-16:1):PC (1-16:0, 2-18:1) acyltransferase, mitochondrial membrane, encoded by TAZ1 [YPR140W].
- monolysocardiolipin (2-18:1, 3-18:0, 4-16:1) + phosphatidylcholine (1-16:0, 2-18:1) <-> 1-acylglycerophosphocholine (16:0) + cardiolipin (1-18:1, 2-18:1, 3-18:0, 4-16:1) in the cytoplasm. MLCL (2-18:1, 3-18:0, 4-16:1):PC (1-16:0, 2-18:1) acyltransferase, mitochondrial membrane, encoded by TAZ1 [YPR140W].
- monolysocardiolipin (2-18:1, 3-18:1, 4-16:1) + phosphatidylcholine (1-16:0, 2-18:1) <-> 1-acylglycerophosphocholine (16:0) + cardiolipin (1-18:1, 2-18:1, 3-18:1, 4-16:1) in the cytoplasm. MLCL (2-18:1, 3-18:1, 4-16:1):PC (1-16:0, 2-18:1) acyltransferase, mitochondrial membrane, encoded by TAZ1 [YPR140W].
- monolysocardiolipin (2-18:1, 3-16:0, 4-18:1) + phosphatidylcholine (1-16:0, 2-18:1) <-> 1-acylglycerophosphocholine (16:0) + cardiolipin (1-18:1, 2-18:1, 3-16:0, 4-18:1) in the cytoplasm. MLCL (2-18:1, 3-16:0, 4-18:1):PC (1-16:0, 2-18:1) acyltransferase, mitochondrial membrane, encoded by TAZ1 [YPR140W].
- monolysocardiolipin (2-18:1, 3-16:1, 4-18:1) + phosphatidylcholine (1-16:0, 2-18:1) <-> 1-acylglycerophosphocholine (16:0) + cardiolipin (1-18:1, 2-18:1, 3-16:1, 4-18:1) in the cytoplasm. MLCL (2-18:1, 3-16:1, 4-18:1):PC (1-16:0, 2-18:1) acyltransferase, mitochondrial membrane, encoded by TAZ1 [YPR140W].
- monolysocardiolipin (1-16:0, 2-16:1, 4-18:1) + phosphatidylcholine (1-16:0, 2-18:1) <-> 1-acylglycerophosphocholine (16:0) + cardiolipin (1-16:0, 2-16:1, 3-18:1, 4-18:1) in the cytoplasm. MLCL (1-16:0, 2-16:1, 4-18:1):PC (1-16:0, 2-18:1) acyltransferase, mitochondrial membrane, encoded by TAZ1 [YPR140W].
- monolysocardiolipin (1-16:1, 2-16:1, 4-18:1) + phosphatidylcholine (1-16:0, 2-18:1) <-> 1-acylglycerophosphocholine (16:0) + cardiolipin (1-16:1, 2-16:1, 3-18:1, 4-18:1) in the cytoplasm. MLCL (1-16:1, 2-16:1, 4-18:1):PC (1-16:0, 2-18:1) acyltransferase, mitochondrial membrane, encoded by TAZ1 [YPR140W].
- monolysocardiolipin (1-18:0, 2-16:1, 4-18:1) + phosphatidylcholine (1-16:0, 2-18:1) <-> 1-acylglycerophosphocholine (16:0) + cardiolipin (1-18:0, 2-16:1, 3-18:1, 4-18:1) in the cytoplasm. MLCL (1-18:0, 2-16:1, 4-18:1):PC (1-16:0, 2-18:1) acyltransferase, mitochondrial membrane, encoded by TAZ1 [YPR140W].
- monolysocardiolipin (1-18:1, 2-16:1, 4-18:1) + phosphatidylcholine (1-16:0, 2-18:1) <-> 1-acylglycerophosphocholine (16:0) + cardiolipin (1-18:1, 2-16:1, 3-18:1, 4-18:1) in the cytoplasm. MLCL (1-18:1, 2-16:1, 4-18:1):PC (1-16:0, 2-18:1) acyltransferase, mitochondrial membrane, encoded by TAZ1 [YPR140W].
- monolysocardiolipin (1-16:0, 2-18:1, 4-18:1) + phosphatidylcholine (1-16:0, 2-18:1) <-> 1-acylglycerophosphocholine (16:0) + cardiolipin (1-16:0, 2-18:1, 3-18:1, 4-18:1) in the cytoplasm. MLCL (1-16:0, 2-18:1, 4-18:1):PC (1-16:0, 2-18:1) acyltransferase, mitochondrial membrane, encoded by TAZ1 [YPR140W].
- 1-acylglycerophosphocholine (16:0) + palmitoleoyl-CoA(4-) -> phosphatidylcholine (1-16:0, 2-16:1) + coenzyme A in the cytoplasm. lysoPC acyltransferase (1-16:0, 2-16:1), mitochondrial membrane, no gene assigned.
- 1-acylglycerophosphocholine (16:0) + oleoyl-CoA -> phosphatidylcholine (1-16:0, 2-18:1) + coenzyme A in the cytoplasm. lysoPC acyltransferase (1-16:0, 2-18:1), mitochondrial membrane, no gene assigned.
- monolysocardiolipin (1-16:0, 2-18:1, 4-18:1) + phosphatidylcholine (1-16:1, 2-18:1) <-> 1-acylglycerophosphocholine (16:1) + cardiolipin (1-16:0, 2-18:1, 3-18:1, 4-18:1) in the cytoplasm. MLCL (1-16:0, 2-18:1, 4-18:1):PC (1-16:1, 2-18:1) acyltransferase, mitochondrial membrane, encoded by TAZ1 [YPR140W].
- monolysocardiolipin (2-18:1, 3-16:0, 4-16:1) + phosphatidylcholine (1-16:1, 2-18:1) <-> 1-acylglycerophosphocholine (16:1) + cardiolipin (1-18:1, 2-18:1, 3-16:0, 4-16:1) in the cytoplasm. MLCL (2-18:1, 3-16:0, 4-16:1):PC (1-16:1, 2-18:1) acyltransferase, mitochondrial membrane, encoded by TAZ1 [YPR140W].
- monolysocardiolipin (2-18:1, 3-16:1, 4-16:1) + phosphatidylcholine (1-16:1, 2-18:1) <-> 1-acylglycerophosphocholine (16:1) + cardiolipin (1-18:1, 2-18:1, 3-16:1, 4-16:1) in the cytoplasm. MLCL (2-18:1, 3-16:1, 4-16:1):PC (1-16:1, 2-18:1) acyltransferase, mitochondrial membrane, encoded by TAZ1 [YPR140W].
- monolysocardiolipin (2-18:1, 3-18:0, 4-16:1) + phosphatidylcholine (1-16:1, 2-18:1) <-> 1-acylglycerophosphocholine (16:1) + cardiolipin (1-18:1, 2-18:1, 3-18:0, 4-16:1) in the cytoplasm. MLCL (2-18:1, 3-18:0, 4-16:1):PC (1-16:1, 2-18:1) acyltransferase, mitochondrial membrane, encoded by TAZ1 [YPR140W].
- monolysocardiolipin (2-18:1, 3-18:1, 4-16:1) + phosphatidylcholine (1-16:1, 2-18:1) <-> 1-acylglycerophosphocholine (16:1) + cardiolipin (1-18:1, 2-18:1, 3-18:1, 4-16:1) in the cytoplasm. MLCL (2-18:1, 3-18:1, 4-16:1):PC (1-16:1, 2-18:1) acyltransferase, mitochondrial membrane, encoded by TAZ1 [YPR140W].
- monolysocardiolipin (2-18:1, 3-16:0, 4-18:1) + phosphatidylcholine (1-16:1, 2-18:1) <-> 1-acylglycerophosphocholine (16:1) + cardiolipin (1-18:1, 2-18:1, 3-16:0, 4-18:1) in the cytoplasm. MLCL (2-18:1, 3-16:0, 4-18:1):PC (1-16:1, 2-18:1) acyltransferase, mitochondrial membrane, encoded by TAZ1 [YPR140W].
- monolysocardiolipin (2-18:1, 3-16:1, 4-18:1) + phosphatidylcholine (1-16:1, 2-18:1) <-> 1-acylglycerophosphocholine (16:1) + cardiolipin (1-18:1, 2-18:1, 3-16:1, 4-18:1) in the cytoplasm. MLCL (2-18:1, 3-16:1, 4-18:1):PC (1-16:1, 2-18:1) acyltransferase, mitochondrial membrane, encoded by TAZ1 [YPR140W].
- monolysocardiolipin (1-16:0, 2-16:1, 4-18:1) + phosphatidylcholine (1-16:1, 2-18:1) <-> 1-acylglycerophosphocholine (16:1) + cardiolipin (1-16:0, 2-16:1, 3-18:1, 4-18:1) in the cytoplasm. MLCL (1-16:0, 2-16:1, 4-18:1):PC (1-16:1, 2-18:1) acyltransferase, mitochondrial membrane, encoded by TAZ1 [YPR140W].
- monolysocardiolipin (1-16:1, 2-16:1, 4-18:1) + phosphatidylcholine (1-16:1, 2-18:1) <-> 1-acylglycerophosphocholine (16:1) + cardiolipin (1-16:1, 2-16:1, 3-18:1, 4-18:1) in the cytoplasm. MLCL (1-16:1, 2-16:1, 4-18:1):PC (1-16:1, 2-18:1) acyltransferase, mitochondrial membrane, encoded by TAZ1 [YPR140W].
- monolysocardiolipin (1-18:0, 2-16:1, 4-18:1) + phosphatidylcholine (1-16:1, 2-18:1) <-> 1-acylglycerophosphocholine (16:1) + cardiolipin (1-18:0, 2-16:1, 3-18:1, 4-18:1) in the cytoplasm. MLCL (1-18:0, 2-16:1, 4-18:1):PC (1-16:1, 2-18:1) acyltransferase, mitochondrial membrane, encoded by TAZ1 [YPR140W].
- monolysocardiolipin (1-18:1, 2-16:1, 4-18:1) + phosphatidylcholine (1-16:1, 2-18:1) <-> 1-acylglycerophosphocholine (16:1) + cardiolipin (1-18:1, 2-16:1, 3-18:1, 4-18:1) in the cytoplasm. MLCL (1-18:1, 2-16:1, 4-18:1):PC (1-16:1, 2-18:1) acyltransferase, mitochondrial membrane, encoded by TAZ1 [YPR140W].
- monolysocardiolipin (1-16:1, 2-18:1, 4-18:1) + phosphatidylcholine (1-16:1, 2-18:1) <-> 1-acylglycerophosphocholine (16:1) + cardiolipin (1-16:1, 2-18:1, 3-18:1, 4-18:1) in the cytoplasm. MLCL (1-16:1, 2-18:1, 4-18:1):PC (1-16:1, 2-18:1) acyltransferase, mitochondrial membrane, encoded by TAZ1 [YPR140W].
- 1-acylglycerophosphocholine (16:1) + palmitoleoyl-CoA(4-) -> phosphatidylcholine (1-16:1, 2-16:1) + coenzyme A in the cytoplasm. lysoPC acyltransferase (1-16:1, 2-16:1), mitochondrial membrane, no gene assigned.
- 1-acylglycerophosphocholine (16:1) + oleoyl-CoA -> phosphatidylcholine (1-16:1, 2-18:1) + coenzyme A in the cytoplasm. lysoPC acyltransferase (1-16:1, 2-18:1), mitochondrial membrane, no gene assigned.
- monolysocardiolipin (1-16:1, 2-18:1, 4-18:1) + phosphatidylcholine (1-18:0, 2-18:1) <-> 1-acylglycerophosphocholine (18:0) + cardiolipin (1-16:1, 2-18:1, 3-18:1, 4-18:1) in the cytoplasm. MLCL (1-16:1, 2-18:1, 4-18:1):PC (1-18:0, 2-18:1) acyltransferase, mitochondrial membrane, encoded by TAZ1 [YPR140W].
- monolysocardiolipin (1-16:0, 2-18:1, 4-18:1) + phosphatidylcholine (1-18:0, 2-18:1) <-> 1-acylglycerophosphocholine (18:0) + cardiolipin (1-16:0, 2-18:1, 3-18:1, 4-18:1) in the cytoplasm. MLCL (1-16:0, 2-18:1, 4-18:1):PC (1-18:0, 2-18:1) acyltransferase, mitochondrial membrane, encoded by TAZ1 [YPR140W].
- 1-acylglycerophosphocholine (18:0) + palmitoleoyl-CoA(4-) -> phosphatidylcholine (1-18:0, 2-16:1) + coenzyme A in the cytoplasm. lysoPC acyltransferase (1-18:0, 2-16:1), mitochondrial membrane, no gene assigned.
- 1-acylglycerophosphocholine (18:0) + oleoyl-CoA -> phosphatidylcholine (1-18:0, 2-18:1) + coenzyme A in the cytoplasm. lysoPC acyltransferase (1-18:0, 2-18:1), mitochondrial membrane, no gene assigned.
- H2O + phosphatidylglycerol (1-16:0, 2-16:1) -> 2 H+ + glycerol 3-phosphate + diglyceride (1-16:0, 2-16:1) in the cytoplasm. PG phospholipase C (1-16:0, 2-16:1), mitochondrial membrane, encoded by PGC1 [YPL206C]. model.S(1588,1772) curated (PR #222)
- CDP-diacylglycerol (1-16:0, 2-18:1) + glycerol 3-phosphate -> CMP + 3-(3-sn-phosphatidyl)-sn-glycerol 1-phosphate (1-16:0, 2-18:1) in the cytoplasm. phosphatidylglycerolphosphate synthase (1-16:0, 2-18:1), mitochondrial membrane, encoded by PGS1 [YCL004W]. model.S(1588,1232) curated (PR #222)
- 3-(3-sn-phosphatidyl)-sn-glycerol 1-phosphate (1-16:0, 2-18:1) + H2O -> 2 H+ + phosphate + phosphatidylglycerol (1-16:0, 2-18:1) in the cytoplasm. PGP phosphatase (1-16:0, 2-18:1), mitochondrial membrane, encoded by GEP4 [YHR100C]. model.S(1588,1238) curated (PR #222)
- CDP-diacylglycerol (1-16:1, 2-18:1) + phosphatidylglycerol (1-16:0, 2-18:1) -> 2 H+ + CMP + cardiolipin (1-16:1, 2-18:1, 3-16:0, 4-18:1) in the cytoplasm. CL synthase (1-16:1, 2-18:1, 3-16:0, 4-18:1), mitochondrial membrane, encoded by CRD1 [YDL142C]. model.S(1588,1274) curated (PR #222)
- H2O + phosphatidylglycerol (1-16:0, 2-18:1) -> 2 H+ + glycerol 3-phosphate + diglyceride (1-16:0, 2-18:1) in the cytoplasm. PG phospholipase C (1-16:0, 2-18:1), mitochondrial membrane, encoded by PGC1 [YPL206C]. model.S(1588,1776) curated (PR #222)
- CDP-diacylglycerol (1-16:1, 2-18:1) + glycerol 3-phosphate -> CMP + 3-(3-sn-phosphatidyl)-sn-glycerol 1-phosphate (1-16:1, 2-18:1) in the cytoplasm. phosphatidylglycerolphosphate synthase (1-16:1, 2-18:1), mitochondrial membrane, encoded by PGS1 [YCL004W]. model.S(1588,1233) curated (PR #222)
- 3-(3-sn-phosphatidyl)-sn-glycerol 1-phosphate (1-16:1, 2-18:1) + H2O -> 2 H+ + phosphate + phosphatidylglycerol (1-16:1, 2-18:1) in the cytoplasm. PGP phosphatase (1-16:1, 2-18:1), mitochondrial membrane, encoded by GEP4 [YHR100C]. model.S(1588,1239) curated (PR #222)
- H2O + phosphatidylglycerol (1-16:1, 2-18:1) -> 2 H+ + glycerol 3-phosphate + diglyceride (1-16:1, 2-18:1) in the cytoplasm. PG phospholipase C (1-16:1, 2-18:1), mitochondrial membrane, encoded by PGC1 [YPL206C]. model.S(1588,1777) curated (PR #222)
- 3-(3-sn-phosphatidyl)-sn-glycerol 1-phosphate (1-16:1, 2-16:1) + H2O -> 2 H+ + phosphate + phosphatidylglycerol (1-16:1, 2-16:1) in the cytoplasm. PGP phosphatase (1-16:1, 2-16:1), mitochondrial membrane, encoded by GEP4 [YHR100C]. model.S(1588,1235) curated (PR #222)
- H2O + phosphatidylglycerol (1-16:1, 2-16:1) -> 2 H+ + glycerol 3-phosphate + diglyceride (1-16:1, 2-16:1) in the cytoplasm. PG phospholipase C (1-16:1, 2-16:1), mitochondrial membrane, encoded by PGC1 [YPL206C]. model.S(1588,1773) curated (PR #222)
- 3-(3-sn-phosphatidyl)-sn-glycerol 1-phosphate (1-18:0, 2-16:1) + H2O -> 2 H+ + phosphate + phosphatidylglycerol (1-18:0, 2-16:1) in the cytoplasm. PGP phosphatase (1-18:0, 2-16:1), mitochondrial membrane, encoded by GEP4 [YHR100C]. model.S(1588,1236) curated (PR #222)
- H2O + phosphatidylglycerol (1-18:0, 2-16:1) -> 2 H+ + glycerol 3-phosphate + diglyceride (1-18:0, 2-16:1) in the cytoplasm. PG phospholipase C (1-18:0, 2-16:1), mitochondrial membrane, encoded by PGC1 [YPL206C]. model.S(1588,1774) curated (PR #222)
- 3-(3-sn-phosphatidyl)-sn-glycerol 1-phosphate (1-18:1, 2-16:1) + H2O -> 2 H+ + phosphate + phosphatidylglycerol (1-18:1, 2-16:1) in the cytoplasm. PGP phosphatase (1-18:1, 2-16:1), mitochondrial membrane, encoded by GEP4 [YHR100C]. model.S(1588,1237) curated (PR #222)
- H2O + phosphatidylglycerol (1-18:1, 2-16:1) -> 2 H+ + glycerol 3-phosphate + diglyceride (1-18:1, 2-16:1) in the cytoplasm. PG phospholipase C (1-18:1, 2-16:1), mitochondrial membrane, encoded by PGC1 [YPL206C]. model.S(1588,1775) curated (PR #222)
- H2O + cardiolipin (1-16:0, 2-16:1, 3-18:0, 4-16:1) -> H+ + palmitate + monolysocardiolipin (2-16:1, 3-18:0, 4-16:1) in the cytoplasm. CL (1-16:0, 2-16:1, 3-18:0, 4-16:1) phospholipase (1-position), mitochondrial membrane, encoded by CLD1 [YGR110W].
- H2O + 1-acylglycerophosphocholine (16:1) -> H+ + palmitoleate + sn-glycero-3-phosphocholine in the cytoplasm. LPC phospholipase B (16:1), ER membrane, encoded by NTE1 [YML059C].
- H2O + 1-acylglycerophosphocholine (18:1) -> H+ + oleate + sn-glycero-3-phosphocholine in the cytoplasm. LPC phospholipase B (18:1), ER membrane, encoded by NTE1 [YML059C].
- phosphatidylcholine (1-16:0, 2-16:1) + H2O -> H+ + 1-acylglycerophosphocholine (16:0) + palmitoleate in the cytoplasm. PC phospholipase B (1-16:0, 2-16:1), cell envelope, encoded by PLB1 [YMR008C].
- H2O + 1-acylglycerophosphocholine (16:0) -> H+ + sn-glycero-3-phosphocholine + palmitate in the cytoplasm. LPC phospholipase B (16:0), cell envelope, encoded by PLB1 [YMR008C].
- H2O + phosphatidylcholine (1-16:1, 2-16:1) -> H+ + palmitoleate + 1-acylglycerophosphocholine (16:1) in the cytoplasm. PC phospholipase B (1-16:1, 2-16:1), cell envelope, encoded by PLB1 [YMR008C].
- H2O + 1-acylglycerophosphocholine (16:1) -> H+ + sn-glycero-3-phosphocholine + palmitoleate in the cytoplasm. LPC phospholipase B (16:1), cell envelope, encoded by PLB1 [YMR008C].
- H2O + phosphatidylcholine (1-18:0, 2-16:1) -> H+ + palmitoleate + 1-acylglycerophosphocholine (18:0) in the cytoplasm. PC phospholipase B (1-18:0, 2-16:1), cell envelope, encoded by PLB1 [YMR008C].
- H2O + 1-acylglycerophosphocholine (18:0) -> H+ + sn-glycero-3-phosphocholine + stearate in the cytoplasm. LPC phospholipase B (18:0), cell envelope, encoded by PLB1 [YMR008C].
- H2O + phosphatidylcholine (1-18:1, 2-16:1) -> H+ + palmitoleate + 1-acylglycerophosphocholine (18:1) in the cytoplasm. PC phospholipase B (1-18:1, 2-16:1), cell envelope, encoded by PLB1 [YMR008C].
- H2O + 1-acylglycerophosphocholine (18:1) -> H+ + sn-glycero-3-phosphocholine + oleate in the cytoplasm. LPC phospholipase B (18:1), cell envelope, encoded by PLB1 [YMR008C].
- H2O + phosphatidylcholine (1-16:0, 2-18:1) -> H+ + 1-acylglycerophosphocholine (16:0) + oleate in the cytoplasm. PC phospholipase B (1-16:0, 2-18:1), cell envelope, encoded by PLB1 [YMR008C].
- H2O + phosphatidylcholine (1-16:1, 2-18:1) -> H+ + 1-acylglycerophosphocholine (16:1) + oleate in the cytoplasm. PC phospholipase B (1-16:1, 2-18:1), cell envelope, encoded by PLB1 [YMR008C].
- H2O + phosphatidylcholine (1-18:0, 2-18:1) -> H+ + 1-acylglycerophosphocholine (18:0) + oleate in the cytoplasm. PC phospholipase B (1-18:0, 2-18:1), cell envelope, encoded by PLB1 [YMR008C].
- H2O + phosphatidylcholine (1-18:1, 2-18:1) -> H+ + 1-acylglycerophosphocholine (18:1) + oleate in the cytoplasm. PC phospholipase B (1-18:1, 2-18:1), cell envelope, encoded by PLB1 [YMR008C].
- H2O + phosphatidylethanolamine (1-16:0, 2-16:1) -> H+ + palmitoleate + 1-acylglycerophosphoethanolamine (16:0) in the cytoplasm. PE phospholipase B (1-16:0, 2-16:1), cell envelope, encoded by PLB2 [YMR006C] or PLB1 [YMR008C].
- H2O + 1-acylglycerophosphoethanolamine (16:0) -> H+ + palmitate + sn-glycero-3-phosphoethanolamine in the cytoplasm. LPE phospholipase B (16:0), cell envelope, encoded by PLB2 [YMR006C] or PLB1 [YMR008C].
- H2O + phosphatidylethanolamine (1-16:1, 2-16:1) -> H+ + palmitoleate + 1-acylglycerophosphoethanolamine (16:1) in the cytoplasm. PE phospholipase B (1-16:1, 2-16:1), cell envelope, encoded by PLB2 [YMR006C] or PLB1 [YMR008C].
- H2O + 1-acylglycerophosphoethanolamine (16:1) -> H+ + palmitoleate + sn-glycero-3-phosphoethanolamine in the cytoplasm. LPE phospholipase B (16:1), cell envelope, encoded by PLB2 [YMR006C] or PLB1 [YMR008C].
- H2O + phosphatidylethanolamine (1-18:0, 2-16:1) -> H+ + palmitoleate + 1-acylglycerophosphoethanolamine (18:0) in the cytoplasm. PE phospholipase B (1-18:0, 2-16:1), cell envelope, encoded by PLB2 [YMR006C] or PLB1 [YMR008C].
- H2O + 1-acylglycerophosphoethanolamine (18:0) -> H+ + stearate + sn-glycero-3-phosphoethanolamine in the cytoplasm. LPE phospholipase B (18:0), cell envelope, encoded by PLB2 [YMR006C] or PLB1 [YMR008C].
- H2O + phosphatidylethanolamine (1-18:1, 2-16:1) -> H+ + palmitoleate + 1-acylglycerophosphoethanolamine (18:1) in the cytoplasm. PE phospholipase B (1-18:1, 2-16:1), cell envelope, encoded by PLB2 [YMR006C] or PLB1 [YMR008C].
- H2O + 1-acylglycerophosphoethanolamine (18:1) -> H+ + oleate + sn-glycero-3-phosphoethanolamine in the cytoplasm. LPE phospholipase B (18:1), cell envelope, encoded by PLB2 [YMR006C] or PLB1 [YMR008C].
- H2O + phosphatidylethanolamine (1-16:0, 2-18:1) -> H+ + oleate + 1-acylglycerophosphoethanolamine (16:0) in the cytoplasm. PE phospholipase B (1-16:0, 2-18:1), cell envelope, encoded by PLB2 [YMR006C] or PLB1 [YMR008C].
- H2O + phosphatidylethanolamine (1-16:1, 2-18:1) -> H+ + oleate + 1-acylglycerophosphoethanolamine (16:1) in the cytoplasm. PE phospholipase B (1-16:1, 2-18:1), cell envelope, encoded by PLB2 [YMR006C] or PLB1 [YMR008C].
- H2O + phosphatidylethanolamine (1-18:0, 2-18:1) -> H+ + oleate + 1-acylglycerophosphoethanolamine (18:0) in the cytoplasm. PE phospholipase B (1-18:0, 2-18:1), cell envelope, encoded by PLB2 [YMR006C] or PLB1 [YMR008C].
- H2O + phosphatidylethanolamine (1-18:1, 2-18:1) -> H+ + oleate + 1-acylglycerophosphoethanolamine (18:1) in the cytoplasm. PE phospholipase B (1-18:1, 2-18:1), cell envelope, encoded by PLB2 [YMR006C] or PLB1 [YMR008C].
- 1-phosphatidyl-1D-myo-inositol (1-16:1, 2-16:1) + H2O -> H+ + palmitoleate + 1-acylglycerophosphoinositol (16:1) in the cytoplasm. PI phospholipase B (1-16:1, 2-16:1), cell envelope, encoded by PLB3 [YOL011W].
- 1-phosphatidyl-1D-myo-inositol (1-18:0, 2-16:1) + H2O -> H+ + palmitoleate + 1-acylglycerophosphoinositol (18:0) in the cytoplasm. PI phospholipase B (1-18:0, 2-16:1), cell envelope, encoded by PLB3 [YOL011W].
- 1-phosphatidyl-1D-myo-inositol (1-18:1, 2-16:1) + H2O -> H+ + palmitoleate + 1-acylglycerophosphoinositol (18:1) in the cytoplasm. PI phospholipase B (1-18:1, 2-16:1), cell envelope, encoded by PLB3 [YOL011W].
- H+ + phosphatidylcholine (1-16:0, 2-16:1) + H2O -> choline + phosphatidate (1-16:0, 2-16:1) in the cytoplasm. PC phospholipase D (1-16:0, 2-16:1), cell envelope, encoded by SPO14 [YKR031C]. model.S(600,1778) curated (PR #222)
- H+ + H2O + phosphatidylcholine (1-16:1, 2-16:1) -> choline + phosphatidate (1-16:1, 2-16:1) in the cytoplasm. PC phospholipase D (1-16:1, 2-16:1), cell envelope, encoded by SPO14 [YKR031C]. model.S(600,1779) curated (PR #222)
- H+ + H2O + phosphatidylcholine (1-18:0, 2-16:1) -> choline + phosphatidate (1-18:0, 2-16:1) in the cytoplasm. PC phospholipase D (1-18:0, 2-16:1), cell envelope, encoded by SPO14 [YKR031C]. model.S(600,1780) curated (PR #222)
- H+ + H2O + phosphatidylcholine (1-18:1, 2-16:1) -> choline + phosphatidate (1-18:1, 2-16:1) in the cytoplasm. PC phospholipase D (1-18:1, 2-16:1), cell envelope, encoded by SPO14 [YKR031C]. model.S(600,1781) curated (PR #222)
- H+ + H2O + phosphatidylcholine (1-16:0, 2-18:1) -> choline + phosphatidate (1-16:0, 2-18:1) in the cytoplasm. PC phospholipase D (1-16:0, 2-18:1), cell envelope, encoded by SPO14 [YKR031C]. model.S(600,1782) curated (PR #222)
- H+ + H2O + phosphatidylcholine (1-16:1, 2-18:1) -> choline + phosphatidate (1-16:1, 2-18:1) in the cytoplasm. PC phospholipase D (1-16:1, 2-18:1), cell envelope, encoded by SPO14 [YKR031C]. model.S(600,1783) curated (PR #222)
- H+ + H2O + phosphatidylcholine (1-18:0, 2-18:1) -> choline + phosphatidate (1-18:0, 2-18:1) in the cytoplasm. PC phospholipase D (1-18:0, 2-18:1), cell envelope, encoded by SPO14 [YKR031C]. model.S(600,1784) curated (PR #222)
- H+ + H2O + phosphatidylcholine (1-18:1, 2-18:1) -> choline + phosphatidate (1-18:1, 2-18:1) in the cytoplasm. PC phospholipase D (1-18:1, 2-18:1), cell envelope, encoded by SPO14 [YKR031C]. model.S(600,1785) curated (PR #222)